Butanoate metabolism in Escherichia coli FDA504
Subsystem of AGORA2 Escherichia coli FDA504, a genome-scale metabolic model of Escherichia coli FDA504, version 2.01. It holds 8 reactions and 7 genes.

reaction | equation | compartment | EC | gene rule | PMID
(S)-3-Hydroxybutanoyl-coa[c] 3-epimerase | (S)-3-hydroxybutanoyl-CoA(4-) <-> (R)-3-hydroxybutanoyl-CoA(4-) | cytosol | 5.1.2.3 | (BC21_RS09315 or BC21_RS02080) or (BC21_RS02080 or BC21_RS09315) | -
Acetyl-CoA:acetoacetyl-CoA transferase, reversible | Acetoacetyl-CoA + Acetate <-> Acetoacetate + Acetyl-CoA | cytosol | 2.8.3.8 | BC21_RS13095 and BC21_RS13095 | -
Acetyl-CoA:butyrate-CoA transferase, reversible | Acetate + Butanoyl-CoA <-> Acetyl-CoA + Butyrate | cytosol | 2.8.3.8 | BC21_RS13095 and BC21_RS13095 | -
glutaryl-CoA dehydrogenase | Flavin adenine dinucleotide oxidized + glutaryl-CoA(5-) + proton -> crotonoyl-CoA(4-) + Carbon dioxide + Flavin adenine dinucleotide reduced | cytosol | 1.3.8.6 | - | -
acyl-CoA dehydrogenase (butanoyl-CoA) | crotonoyl-CoA(4-) + proton + Nicotinamide adenine dinucleotide - reduced <-> Butanoyl-CoA + Nicotinamide adenine dinucleotide | cytosol | 1.3.8.1 | BC21_RS22120 | -
malate decarboxylating oxidoreductase (decarboxylating) | D-Malate + Nicotinamide adenine dinucleotide -> Carbon dioxide + Nicotinamide adenine dinucleotide - reduced + Pyruvate | cytosol | 1.1.1.83 | BC21_RS12570 and BC21_RS12570 | -
succinate-semialdehyde dehydrogenase (NAD), reversible | Water + Nicotinamide adenine dinucleotide + Succinic semialdehyde <-> 2 proton + Nicotinamide adenine dinucleotide - reduced + Succinate | cytosol | 1.2.1.16, 1.2.1.24 | BC21_RS14180 | -
succinate-semialdehyde dehydrogenase (NADP), reversible | Water + Nicotinamide adenine dinucleotide phosphate + Succinic semialdehyde <-> 2 proton + Nicotinamide adenine dinucleotide phosphate - reduced + Succinate | cytosol | 1.2.1.16 | BC21_RS07995 | -

Genes: BC21_RS09315, BC21_RS02080, BC21_RS13095, BC21_RS22120, BC21_RS12570, BC21_RS14180, BC21_RS07995